One subsystem of S13_minglc_871_04-11-2021 (andreas-wagner-uzh/community-assembly-2022), a genome-scale metabolic model of an organism or community that the file does not name: 5 reactions.
The model file names no subsystems; reactions are grouped by the subsystem or pathway that their identifiers have in BiGG, VMH, KEGG or MetaCyc, so a group may be only a fragment of its pathway.

- H2O + cbasp -> CO2 + NH3 + L-Aspartate in the cytosol. N-Carbamoyl-L-aspartate amidohydrolase, no gene assigned.
- ATP + NH3 + L-Aspartate -> PPi + AMP + L-Asparagine in the cytosol. L-Aspartate:ammonia ligase (AMP-forming), no gene assigned.
- H2O + L-Asparagine -> NH3 + L-Aspartate in the cytosol. L-Asparagine amidohydrolase, no gene assigned.
- H2O + NADP + L-Glutamate <-> NADPH + NH3 + 2-Oxoglutarate + H+ in the cytosol. L-Glutamate:NADP+ oxidoreductase (deaminating), no gene assigned.
- L-Alanine + glx -> Pyruvate + Glycine in the cytosol. L-Alanine:glyoxylate aminotransferase, no gene assigned.

Subsystem: Alanine, aspartate and glutamate metabolism